A KEGG organism pathway
Organism: Mesorhizobium sp. 8 (Prokaryotes > Bacteria > Alphaproteobacteria > Mesorhizobium)
Genes are placed on KEGG's reference pathway by orthology. The organism may not use every step.
Only part of this genome's gene assignments is listed here.

Reaction sequence 1
Step 1: beta-D-Glucose 6-phosphate => D-Glucono-1,5-lactone 6-phosphate. beta-D-Glucose 6-phosphate + NADP+ <=> D-Glucono-1,5-lactone 6-phosphate + NADPH + H+ (R02736, EC 1.1.1.363, 1.1.1.49). Catalysed by glucose-6-phosphate 1-dehydrogenase: zwf (FGU64_14780), zwf (FGU64_16950). Alternatively: beta-D-Glucose 6-phosphate + NAD+ <=> D-Glucono-1,5-lactone 6-phosphate + NADH + H+ (R10907, EC 1.1.1.363). Catalysed by glucose-6-phosphate 1-dehydrogenase: zwf.
Step 2: D-Glucono-1,5-lactone 6-phosphate => 6-Phospho-D-gluconate. D-Glucono-1,5-lactone 6-phosphate + H2O <=> 6-Phospho-D-gluconate (R02035, EC 3.1.1.31). Catalysed by 6-phosphogluconolactonase: pgl (FGU64_16955).
Step 3: 6-Phospho-D-gluconate => D-Ribulose 5-phosphate. 6-Phospho-D-gluconate + NADP+ <=> D-Ribulose 5-phosphate + CO2 + NADPH + H+ (R01528, EC 1.1.1.44). Catalysed by 6-phosphogluconate dehydrogenase: gndA (FGU64_11290), gnd (FGU64_14775). Alternatively: 6-Phospho-D-gluconate + NAD+ <=> D-Ribulose 5-phosphate + CO2 + NADH + H+ (R10221, EC 1.1.1.343). Catalysed by 6-phosphogluconate dehydrogenase: gndA, gnd.
Step 4: D-Ribulose 5-phosphate <=> D-Xylulose 5-phosphate (R01529, EC 5.1.3.1). Catalysed by ribulose-phosphate 3-epimerase: FGU64_20345.
Step 5: From the product of step 3: D-Ribulose 5-phosphate <=> D-Ribose 5-phosphate. D-Ribose 5-phosphate <=> D-Ribulose 5-phosphate (R01056, EC 5.3.1.6). Catalysed by ribose 5-phosphate isomerase A: rpiA (FGU64_04150).
Step 6: D-Ribose 5-phosphate + D-Xylulose 5-phosphate <=> Sedoheptulose 7-phosphate + D-Glyceraldehyde 3-phosphate. Sedoheptulose 7-phosphate + D-Glyceraldehyde 3-phosphate <=> D-Ribose 5-phosphate + D-Xylulose 5-phosphate (R01641, EC 2.2.1.1). Catalysed by transketolase: tkt (FGU64_13395).
Step 7: Sedoheptulose 7-phosphate + D-Glyceraldehyde 3-phosphate <=> D-Erythrose 4-phosphate + D-Fructose 6-phosphate (R08575, EC 2.2.1.2). Catalysed by transaldolase: fsa (FGU64_12835).
Step 8: D-Erythrose 4-phosphate + D-Xylulose 5-phosphate <=> D-Fructose 6-phosphate + D-Glyceraldehyde 3-phosphate. D-Fructose 6-phosphate + D-Glyceraldehyde 3-phosphate <=> D-Erythrose 4-phosphate + D-Xylulose 5-phosphate (R01067, EC 2.2.1.1). Catalysed by transketolase: tkt.
Step 9: D-Fructose 6-phosphate <=> alpha-D-Glucose 6-phosphate. alpha-D-Glucose 6-phosphate <=> D-Fructose 6-phosphate (R13199, EC 5.3.1.9). Catalysed by glucose-6-phosphate isomerase: FGU64_20400; glucose-6-phosphate isomerase, archaeal: FGU64_20975.
Step 10: alpha-D-Glucose 6-phosphate <=> beta-D-Glucose 6-phosphate (R02739, EC 5.3.1.9). Catalysed by glucose-6-phosphate isomerase: FGU64_20400; glucose-6-phosphate isomerase, archaeal: FGU64_20975.

Further reactions
- D-Fructose 6-phosphate => D-Fructose 1,6-bisphosphate. ATP + D-Fructose 6-phosphate <=> ADP + D-Fructose 1,6-bisphosphate (R00756, EC 2.7.1.11). Catalysed by ATP-dependent phosphofructokinase / diphosphate-dependent phosphofructokinase: FGU64_17140.
- D-Fructose 1,6-bisphosphate <=> D-Glyceraldehyde 3-phosphate. D-Fructose 1,6-bisphosphate <=> Glycerone phosphate + D-Glyceraldehyde 3-phosphate (R01068, EC 4.1.2.13). Catalysed by fructose-bisphosphate aldolase, class I: FGU64_13375.
- D-Fructose 6-phosphate <=> D-Fructose 1,6-bisphosphate. Diphosphate + D-Fructose 6-phosphate <=> Orthophosphate + D-Fructose 1,6-bisphosphate (R00764, EC 2.7.1.90). Catalysed by ATP-dependent phosphofructokinase / diphosphate-dependent phosphofructokinase: FGU64_17140.
- D-Fructose 1,6-bisphosphate => D-Fructose 6-phosphate. D-Fructose 1,6-bisphosphate + H2O <=> D-Fructose 6-phosphate + Orthophosphate (R00762, EC 3.1.3.11). Catalysed by fructose-1,6-bisphosphatase II / sedoheptulose-1,7-bisphosphatase: glpX (FGU64_02145).
- alpha-D-Glucose 6-phosphate <=> beta-D-Fructose 6-phosphate (R02740, EC 5.3.1.9). Catalysed by glucose-6-phosphate isomerase: FGU64_20400; glucose-6-phosphate isomerase, archaeal: FGU64_20975.
- D-Glycerate => 2-Phospho-D-glycerate. D-Glycerate + ATP <=> 2-Phospho-D-glycerate + ADP (R08572, EC 2.7.1.165). Catalysed by glycerate 2-kinase: FGU64_17315.
- D-Glucono-1,5-lactone => D-Gluconic acid. D-Glucono-1,5-lactone + H2O <=> D-Gluconic acid (R01519, EC 3.1.1.17). Catalysed by gluconolactonase: FGU64_18200.
- D-Ribose <=> D-Ribose 5-phosphate. ATP + D-Ribose <=> ADP + D-Ribose 5-phosphate (R01051, EC 2.7.1.15). Catalysed by ribokinase: FGU64_10920.
- alpha-D-Ribose 1-phosphate <=> D-Ribose 5-phosphate (R01057, EC 5.4.2.2, 5.4.2.7). Catalysed by phosphoglucomutase: FGU64_22670; phosphopentomutase: FGU64_22000; phosphomannomutase / phosphoglucomutase: FGU64_15025, FGU64_22515.
- 2-Deoxy-D-ribose 1-phosphate <=> 2-Deoxy-D-ribose 5-phosphate (R02749, EC 5.4.2.7). Catalysed by phosphopentomutase: FGU64_22000.
- 2-Deoxy-D-ribose 5-phosphate <=> D-Glyceraldehyde 3-phosphate. 2-Deoxy-D-ribose 5-phosphate <=> D-Glyceraldehyde 3-phosphate + Acetaldehyde (R01066, EC 4.1.2.4). Catalysed by deoxyribose-phosphate aldolase: deoC (FGU64_14960).
- Deoxyribose <=> 2-Deoxy-D-ribose 5-phosphate. 2-Deoxy-D-ribose 5-phosphate + ADP <=> Deoxyribose + ATP (R02750, EC 2.7.1.15). Catalysed by ribokinase: FGU64_10920.

The pathway described above: Pentose phosphate pathway - Mesorhizobium sp. 8
KEGG pathway mesr00030
Class: Metabolism > Carbohydrate metabolism

Modules complete in this genome
- Pentose phosphate pathway (Pentose phosphate cycle) (M00004)
- Pentose phosphate pathway, oxidative phase, glucose-6P => ribulose-5P (M00006)
- Pentose phosphate pathway, non-oxidative phase, fructose-6P => ribose-5P (M00007)
- Entner-Doudoroff pathway, glucose-6P => glyceraldehyde-3P + pyruvate (M00008)
